Cysteine and methionine metabolism in Saccharomyces cerevisiae
Subsystem of Lu2019 - Genome scale metabolic model for Saccharomyces cerevisiae - yeastGEM8.5.0 (BioModels BIOMD0000001063), a genome-scale metabolic model of Saccharomyces cerevisiae. It holds 31 reactions and 33 genes.
The model assigns no subsystems; reactions are grouped by the KEGG pathway of their KEGG reaction, so a group may be only a fragment of its pathway.

1. 2-keto-4-methylthiobutyrate transamination (r_0026)
   4-methylthio-2-oxobutanoate + L-glutamate → 2-oxoglutarate + L-methionine  (cytoplasm)
   Genes: BAT1 or BAT2 or ARO8 or ARO9
   Evidence: PMID 14506228
   KEGG R07396; MetaNetX MNXR95923

2. methionine adenosyltransferase (r_0726), EC 2.5.1.6
   ATP + H2O + L-methionine → diphosphate + phosphate + S-adenosyl-L-methionine  (cytoplasm)
   Genes: SAM2 or SAM1
   Evidence: PMID 194884
   KEGG R00177; MetaNetX MNXR101407

3. adenosylmethionine decarboxylase (r_0145), EC 4.1.1.50
   H+ + S-adenosyl-L-methionine → carbon dioxide + S-adenosylmethioninamine  (cytoplasm)
   Genes: SPE2
   Evidence: PMID 3087344
   KEGG R00178; MetaNetX MNXR95455

4. spermidine synthase (r_1001), EC 2.5.1.16
   putrescine + S-adenosylmethioninamine → 5'-S-methyl-5'-thioadenosine + H+ + spermidine  (cytoplasm)
   Genes: SPE3
   KEGG R01920; MetaNetX MNXR95860

5. 5'-methylthioadenosine phosphorylase (r_0075), EC 2.4.2.28
   5'-S-methyl-5'-thioadenosine + phosphate → adenine + S-methyl-5-thio-alpha-D-ribose 1-phosphate  (cytoplasm)
   Genes: MEU1
   Evidence: PMID 14506228
   KEGG R01402; MetaNetX MNXR101745

6. 5-methylthioribose-1-phosphate isomerase (r_0087)
   S-methyl-5-thio-alpha-D-ribose 1-phosphate ⇌ S-methyl-5-thio-D-ribulose 1-phosphate  (cytoplasm)
   Genes: MRI1
   Evidence: PMID 14506228
   KEGG R04420; MetaNetX MNXR101759

7. 5-methylthio-5-deoxy-D-ribulose 1-phosphate dehydratase (r_0086)
   S-methyl-5-thio-D-ribulose 1-phosphate → 5-(methylsulfanyl)-2,3-dioxopentyl phosphate + H2O  (cytoplasm)
   Genes: MDE1
   Evidence: PMID 14506228
   KEGG R07392; MetaNetX MNXR125830
   Note: MetaNetX ID curated (PR #220)

8. spermine synthase (r_1002), EC 2.5.1.22
   S-adenosylmethioninamine + spermidine → 5'-S-methyl-5'-thioadenosine + H+ + spermine  (cytoplasm)
   Genes: SPE4
   KEGG R02869; MetaNetX MNXR96042

9. homocysteine S-methyltransferase (r_0544), EC 2.1.1.10
   L-homocysteine + S-adenosyl-L-methionine → H+ + L-methionine + S-adenosyl-L-homocysteine  (cytoplasm)
   Genes: MHT1 or SAM4
   Evidence: PMID 11013242
   KEGG R00650; MetaNetX MNXR100577

10. L-methionine:oxidized-thioredoxin S-oxidoreductase (r_4202), EC 1.8.4.14
   H2O + L-methionine + TRX1 disulphide ⇌ H+ + TRX1 + L-Methionine S-oxide  (cytoplasm)
   Genes: YKL069W
   KEGG R02025; MetaNetX MNXR101484
   Note: added after new annotation (PR #142) | model.S(601,3569) curated (PR #222)

11. adenosylhomocysteinase (r_0144), EC 3.3.1.1
   H2O + S-adenosyl-L-homocysteine → adenosine + L-homocysteine  (cytoplasm)
   Genes: SAH1
   Evidence: PMID 15556636
   KEGG R00192; MetaNetX MNXR95492

12. 5-methyltetrahydropteroyltriglutamate-homocysteine S-methyltransferase (r_0085), EC 2.1.1.14
   5-methyltetrahydropteroyltri-L-glutamic acid + L-homocysteine → L-methionine + tetrahydropteroyltri-L-glutamic acid  (cytoplasm)
   Genes: MET6
   Evidence: PMID 3542720
   KEGG R04405; MetaNetX MNXR101555

13. cystathionine beta-synthase (r_0309), EC 4.2.1.22
   L-homocysteine + L-serine → H2O + L-cystathionine  (cytoplasm)
   Genes: CYS4
   Evidence: PMID 10766767
   KEGG R01290; MetaNetX MNXR97019

14. cystathionine b-lyase (r_0308), EC 4.4.1.8
   H2O + L-cystathionine → ammonium + L-homocysteine + pyruvate  (cytoplasm)
   Genes: IRC7 or STR3
   Evidence: PMID 10922376
   KEGG R01286; MetaNetX MNXR96469

15. methionine synthase (r_0727), EC 2.1.1.14
   5-methyltetrahydrofolate + L-homocysteine → L-methionine + THF  (cytoplasm)
   Genes: MET6
   Evidence: PMID 16083849
   KEGG R00946; MetaNetX MNXR101481
   Note: model.S(601,584) curated (PR #222)

16. O4-succinyl-L-homoserine:hydrogen sulfide S-(3-amino-3-carboxypropyl)transferase; O-succinyl-L-homoserine succinate-lyase (adding hydrogen sulfide) (r_4484), EC 2.5.1.-, 2.5.1.48
   hydrogen sulfide + O-succinyl-L-homoserine ⇌ L-homocysteine + succinate  (cytoplasm)
   Genes: STR2 or HSU1 or YML082W
   KEGG R01288; MetaNetX MNXR104382
   Note: added after the Biolog update (PR #149); rhea:27826;L-methionine_N Source

17. O-succinylhomoserine lyase (L-cysteine) (r_0815), EC 4.4.1.1
   L-cysteine + O-succinyl-L-homoserine ⇌ H+ + L-cystathionine + succinate  (cytoplasm)
   Genes: HSU1 or YML082W or CYS3
   Evidence: PMID 8511969
   KEGG R03260; MetaNetX MNXR104380

18. cystathionine g-lyase (r_0310), EC 4.4.1.1
   H2O + L-cystathionine → 2-oxobutanoate + ammonium + L-cysteine  (cytoplasm)
   Genes: CYS3
   Evidence: PMID 1577698
   KEGG R01001; MetaNetX MNXR97012

19. cystathionine gamma-synthase (r_0311), EC 2.5.1.48
   L-cysteine + O-acetyl-L-homoserine → acetate + H+ + L-cystathionine  (cytoplasm)
   Genes: STR2
   Evidence: PMID 10821189
   KEGG R03217; MetaNetX MNXR95637

20. aspartate kinase (r_0215), EC 2.7.2.4
   ATP + L-aspartate → 4-phospho-L-aspartate + ADP  (cytoplasm)
   Genes: HOM3
   Evidence: PMID 9315655
   KEGG R00480; MetaNetX MNXR96085

21. aspartate-semialdehyde dehydrogenase (r_0219), EC 1.2.1.11
   4-phospho-L-aspartate + H+ + NADPH → L-aspartate 4-semialdehyde + NADP(+) + phosphate  (cytoplasm)
   Genes: HOM2
   Evidence: PMID 2570346
   KEGG R02291; MetaNetX MNXR96039

22. homoserine dehydrogenase (NADH) (r_0546), EC 1.1.1.3
   H+ + L-aspartate 4-semialdehyde + NADH → L-homoserine + NAD  (cytoplasm)
   Genes: HOM6
   Evidence: PMID 8500624, 11341914
   KEGG R01775; MetaNetX MNXR100734

23. homoserine O-trans-acetylase (r_0549), EC 2.3.1.31
   acetyl-CoA + L-homoserine → coenzyme A + O-acetyl-L-homoserine  (cytoplasm)
   Genes: MET2
   Evidence: PMID 16232856
   KEGG R01776; MetaNetX MNXR100736

24. O-acetylhomoserine (thiol)-lyase (r_0813), EC 2.5.1.47, 2.5.1.49
   hydrogen sulfide + O-acetyl-L-homoserine → acetate + L-homocysteine  (cytoplasm)
   Genes: MET17
   Evidence: PMID 15042590
   KEGG R01287; MetaNetX MNXR95631
   Note: model.S(601,655) curated (PR #222)

25. homoserine dehydrogenase (NADP) (r_0547), EC 1.1.1.3
   H+ + L-aspartate 4-semialdehyde + NADPH → L-homoserine + NADP(+)  (cytoplasm)
   Genes: HOM6
   Evidence: PMID 8500624
   KEGG R01775; MetaNetX MNXR100734

26. serine O-acetyltransferase (r_0992)
   acetyl-CoA + L-serine → coenzyme A + O-acetyl-L-serine  (cytoplasm)
   Genes: ARD1 and NAT1 and NAT5
   Evidence: PMID 8335636
   KEGG R00586; MetaNetX MNXR104275

27. cysteine synthase (r_0312), EC 2.5.1.47, 2.5.1.49
   hydrogen sulfide + O-acetyl-L-serine → acetate + L-cysteine  (cytoplasm)
   Genes: MET17
   Evidence: PMID 21623372, 7765825
   KEGG R00897; MetaNetX MNXR97007
   Note: model.S(601,277) curated (PR #222)

28. O3-acetyl-L-serine:hydrogen-sulfide 2-amino-2-carboxyethyltransferase; O3-acetyl-L-serine acetate-lyase (adding hydrogen sulfide) (r_4249), EC 2.5.1.47
   O-acetyl-L-serine + hydrogen sulfide ⇌ acetate + L-cysteine  (mitochondrion)
   Genes: MCY1
   KEGG R00897; MetaNetX MNXR97007
   Note: added after new annotation (PR #142)

29. O-Succinyl-L-homoserine succinate-lyase (deaminating; 2-oxobutanoate-forming) (r_4274), EC 2.5.1.48
   H2O + O-succinyl-L-homoserine → 2-oxobutanoate + ammonium + H+ + succinate  (cytoplasm)
   Genes: HSU1 or YML082W
   KEGG R00999; MetaNetX MNXR104384
   Note: added after new annotation (PR #142) | rxnDirection curated (PR #227)

30. 3-Sulfino-L-alanine 4-carboxy-lyase (r_4374), EC 3.13.1.-
   H2O + 3-sulfino-L-alanine → H+ + L-alanine + sulphite  (cytoplasm)
   KEGG R00863; MetaNetX MNXR123155
   Note: added after the Biolog update (PR #149); rhea:28278;3-sulfino-L-alanine_S Source | model.S(601,3735) curated (PR #222)

31. L-cysteate bisulfite-lyase (deaminating) (r_4411), EC 4.4.1.25
   H2O + L-cysteate → ammonium + H+ + pyruvate + sulphite  (cytoplasm)
   KEGG R07634; MetaNetX MNXR111236
   Note: added after the Biolog update (PR #149); rhea:13441;L-cysteate_S Source | model.S(601,3772) curated (PR #222)

Genes: BAT1, BAT2, ARO8, ARO9, MEU1, MET6, MDE1, MRI1, SAH1, SPE2, HOM3, HOM2, IRC7, STR3, CYS4, CYS3, STR2, MET17, MHT1, SAM4, HOM6, MET2, SAM2, SAM1, HSU1, YML082W, ARD1, NAT1, NAT5, SPE3, SPE4, YKL069W, MCY1